1328.24 (emmamglass/Bacterial_Pathogens_GENRE_Database): Citrate cycle (TCA cycle)
Organism: Streptococcus anginosus
6 reactions and 5 genes.
The model file names no subsystems; reactions are grouped by the subsystem or pathway that their identifiers have in BiGG, VMH, KEGG or MetaCyc, so a group may be only a fragment of its pathway.
Identifiers like ful:C4N20_15535 are KEGG genes, often of other species, which seem to stand in for this genome's matching genes.

1. Complex_II, EC 1.3.5.1
   Succinate + Q ⇌ Fumarate + QH2  (cytosol)
   Genes: ful:C4N20_15535 or lpd:AYR62_15150

2. Citrate Synthase, EC 2.3.3.1, 2.3.3.16, 2.3.3.3
   H2O + Acetyl-CoA + Oxaloacetate → CoA + H+ + Citrate  (cytosol)
   Genes: spei:EHW89_02585

3. Aconitate Hydratase, EC 4.2.1.3, 4.2.1.4
   Citrate ⇌ H2O + cis-Aconitate  (cytosol)
   Genes: sans:DK43_07460

4. Aconitate Hydratase, Cytoplasmic, Putative / Citrate Hydro-Lyase/Aconitase, Putative, EC 4.2.1.3
   cis-Aconitate + H2O ⇌ Isocitrate  (cytosol)
   Genes: sans:DK43_07460

5. Isocitrate:Nadp+ Oxidoreductase, EC 1.1.1.42
   NADP + Isocitrate ⇌ NADPH + H+ + Oxalosuccinate  (cytosol)
   Genes: sans:DK43_07450

6. IDH (ambiguous), EC 1.1.1.42, 4.1.1.-
   Oxalosuccinate + H+ → CO2 + 2-Oxoglutarate  (cytosol)
   Genes: sans:DK43_07450